Pentose phosphate pathway in Bifidobacterium longum longum CCUG 52486
Subsystem of AGORA2 Bifidobacterium longum longum CCUG 52486, a genome-scale metabolic model of Bifidobacterium longum longum CCUG 52486, version 2.01. It holds 18 reactions and 15 genes.

1. Deoxyribokinase (DRBK), EC 2.7.1.15
   ATP + 2-deoxy-D-ribose => 2-deoxy-D-ribose 5-phosphate(2-) + ADP + H+  (cytosol)
   Genes: 537937.5.peg.1326 or 537937.5.peg.1469
   Rhea 30874; KEGG R02750; MetaNetX MNXR97781

2. Sedoheptulose 1,7-bisphosphate D-glyceraldehyde-3-phosphate-lyase (FBA3), EC 4.1.2.13
   Sedoheptulose 1,7-bisphosphate <=> Dihydroxyacetone phosphate + D-Erythrose 4-phosphate  (cytosol)
   Genes: 537937.5.peg.539
   MetaNetX MNXR2186

3. Transaldolase (TALA), EC 2.2.1.2
   Glyceraldehyde 3-phosphate + Sedoheptulose 7-phosphate <=> D-Erythrose 4-phosphate + D-Fructose 6-phosphate  (cytosol)
   Genes: 537937.5.1589_41.peg
   KEGG R01827; MetaNetX MNXR104715

4. Transketolase (TKT2), EC 2.2.1.1
   D-Erythrose 4-phosphate + D-xylulose 5-phosphate(2-) <=> D-Fructose 6-phosphate + Glyceraldehyde 3-phosphate  (cytosol)
   Genes: 537937.5.1590_42.peg
   KEGG R01830; MetaNetX MNXR104869

5. Transketolase (TKT1), EC 2.2.1.1
   alpha-D-Ribose 5-phosphate + D-xylulose 5-phosphate(2-) <=> Glyceraldehyde 3-phosphate + Sedoheptulose 7-phosphate  (cytosol)
   Genes: 537937.5.1590_42.peg
   MetaNetX MNXR104868

6. beta-D-Glucose-6-phosphateNADP+ 1-oxoreductase (G6PBDH), EC 1.1.1.49
   beta-D-glucose 6-phosphate + NADP+ <=> 6-phospho-D-glucono-1,5-lactone + H+ + NADPH  (cytosol)
   Genes: 537937.5.445_46.peg
   MetaNetX MNXR2456

7. 6-Phosphogluconolactonase (PGL), EC 3.1.1.31
   6-phospho-D-glucono-1,5-lactone + H2O => 6-Phospho-D-gluconate + H+  (cytosol)
   Genes: 537937.5.447_31.peg
   Rhea 12559; KEGG R02035; MetaNetX MNXR102539

8. Phosphogluconate Dehydrogenase (GND), EC 1.1.1.351, 1.1.1.44
   6-Phospho-D-gluconate + NADP+ => CO2 + NADPH + D-ribulose 5-phosphate(2-)  (cytosol)
   Genes: 537937.5.448_18.peg
   Rhea 10119; KEGG R01528; MetaNetX MNXR100389

9. Ribulose 5-Phosphate 3-Epimerase (RPE), EC 5.1.3.1
   D-ribulose 5-phosphate(2-) <=> D-xylulose 5-phosphate(2-)  (cytosol)
   Genes: 537937.5.peg.885
   KEGG R01529; MetaNetX MNXR104083

10. D-Xylulose 5-phosphate D-glyceraldehyde-3-phosphate-lyase (XU5PG3PL), EC 4.1.2.22
   phosphate + D-xylulose 5-phosphate(2-) => Acetyl phosphate + Glyceraldehyde 3-phosphate + H2O  (cytosol)
   MetaNetX MNXR79509

11. Ribose-5-Phosphate Isomerase (RPI), EC 5.3.1.6
   alpha-D-Ribose 5-phosphate <=> D-ribulose 5-phosphate(2-)  (cytosol)
   Genes: 537937.5.1159_39.peg
   MetaNetX MNXR104084

12. glucose 6-phosphate dehydrogenase (G6PDH2)
   D-Glucose 6-phosphate + NADP+ => 6-phospho-D-glucono-1,5-lactone + H+ + NADPH  (cytosol)
   Genes: 537937.5.445_46.peg

13. gluconokinase (GNK), EC 2.7.1.12
   ATP + D-gluconate => 6-Phospho-D-gluconate + ADP + H+  (cytosol)
   Genes: 537937.5.peg.606
   Rhea 19436; KEGG R01737; MetaNetX MNXR100390

14. Ribokinase (RBK), EC 2.7.1.15
   ATP + D-ribose => ADP + H+ + alpha-D-Ribose 5-phosphate  (cytosol)
   Genes: 537937.5.peg.1326 or 537937.5.peg.1469
   MetaNetX MNXR103431

15. Phosphoribosylpyrophosphate Synthetase (PRPPS), EC 2.7.6.1
   ATP + alpha-D-Ribose 5-phosphate <=> AMP + H+ + 5-Phospho-alpha-D-ribose 1-diphosphate  (cytosol)
   Genes: 537937.5.peg.423 or 537937.5.peg.984
   MetaNetX MNXR103215

16. D-Ribulokinase (RBK_D), EC 2.7.1.47
   ATP + D-ribulose => ADP + H+ + D-ribulose 5-phosphate(2-)  (cytosol)
   Genes: 537937.5.peg.265

17. L-ribulokinase (L-ribulose) (RBK_L1), EC 2.7.1.16
   ATP + L-Ribulose => ADP + H+ + L-Ribulose 5-phosphate  (cytosol)
   Genes: 537937.5.peg.265
   MetaNetX MNXR5448

18. Xylulokinase (XYLK), EC 2.7.1.17
   ATP + D-xylulose => ADP + H+ + D-xylulose 5-phosphate(2-)  (cytosol)
   Genes: 537937.5.peg.1262
   KEGG R01639; MetaNetX MNXR105255